Cardiolipin Biosynthesis CL(14:1(9Z)/16:1(11Z)/16:1(9Z)/24:0) (PW011123)

Organism: Saccharomyces cerevisiae S288C
Source: YMDB

Reactions of these enzymes among the pathway's metabolites:
1. PA(14:1(9Z)/16:1(11Z)) + Hydrogen Ion + Cytidine triphosphate => Pyrophosphate + CDP-DG(14:1(9Z)/16:1(11Z)); enzyme: Phosphatidate cytidylyltransferase (CDS1), Phosphatidate cytidylyltransferase, mitochondrial (TAM41)
2. CDP-DG(14:1(9Z)/16:1(11Z)) + Glycerol 3-phosphate => PGP(14:1(9Z)/16:1(11Z)) + Hydrogen Ion + Cytidine monophosphate; enzyme: CDP-diacylglycerol--glycerol-3-phosphate 3-phosphatidyltransferase (PGS1)
3. PGP(14:1(9Z)/16:1(11Z)) + Water => Phosphate + PG(14:1(9Z)/16:1(11Z)); enzyme: Phosphatidylglycerophosphatase GEP4, mitochondrial (GEP4)
4. PG(14:1(9Z)/16:1(11Z)) + CDP-DG(16:1(9Z)/24:0) => Cytidine monophosphate + Hydrogen Ion + CL(14:1(9Z)/16:1(11Z)/16:1(9Z)/24:0); enzyme: Cardiolipin synthase (CRD1)
5. CL(14:1(9Z)/16:1(11Z)/16:1(9Z)/24:0) => 1-MLCL(0:0/16:0/16:0/16:0); enzyme: Cld1p (N1P9W4)
6. 2-MLCL(16:0/16:0/16:0/0:0) => CL(14:1(9Z)/16:1(11Z)/16:1(9Z)/24:0); enzyme: Taz1p (N1NWI7)

Proteins:
Probable 1-acyl-sn-glycerol-3-phosphate acyltransferase (SLC1, YDL052C, P33333); Glycerol-3-phosphate O-acyltransferase 1 (GPT1, YBL011W, P32784); Glycerol-3-phosphate O-acyltransferase 2 (GPT2, YKR067W, P36148); Lysophospholipid acyltransferase (ALE1, YOR175C, Q08548); CDP-diacylglycerol--glycerol-3-phosphate 3-phosphatidyltransferase (PGS1, YCL004W, P25578); Phosphatidate cytidylyltransferase (CDS1, YBR029C, P38221); Cardiolipin synthase (CRD1, YDL142C, Q07560); Lipase 5 (TGL5, YOR081C, Q12043); Lipase 4 (TGL4, YKR089C, P36165); Phosphatidylglycerophosphatase GEP4, mitochondrial (GEP4, YHR100C, P38812); Taz1p (N1NWI7); Cld1p (N1P9W4); Mitochondrial distribution and morphology protein 35 (MDM35, YKL053C-A, O60200); Mitochondrial distribution and morphology protein 10 (MDM10, YAL010C, P18409); Maintenance of mitochondrial morphology protein 1 (MMM1, YLL006W, P41800); Mitochondrial distribution and morphology protein 34 (MDM34, YGL219C, P53083); Phosphatidate cytidylyltransferase, mitochondrial (TAM41, YGR046W, P53230); Protein UPS1, mitochondrial (UPS1, YLR193C, Q05776); Lysophosphatidic acid:oleoyl-CoA acyltransferase 1 (LOA1, YPR139C, Q06508); Mitochondrial distribution and morphology protein 12 (MDM12, YOL009C, Q92328)

Metabolites:
Coenzyme A; Glycerol 3-phosphate; Pyrophosphate; LPA(16:0/0:0); Cytidine triphosphate; Palmityl-CoA; Dihydroxyacetone phosphate; Cytidine monophosphate; NADPH; NADP; hexadec-2-enoyl-CoA; palmitoyl-CoA; hydron; water; phosphate; PA(16:0/16:1(9Z)); CL(14:1(9Z)/16:1(11Z)/16:1(9Z)/24:0); 1-MLCL(0:0/16:0/16:0/16:0); 2-MLCL(16:0/16:0/16:0/0:0); CDP-DG(14:1(9Z)/16:1(11Z)); CDP-DG(16:1(9Z)/24:0); PA(14:1(9Z)/16:1(11Z)); PGP(14:1(9Z)/16:1(11Z)); PG(14:1(9Z)/16:1(11Z)); Glycerone phosphate